One subsystem of SRR9275369.asm1 (Gibbons-Lab/2021_microbiome_course_data), a genome-scale metabolic model of an organism or community that the file does not name: 12 reactions and 17 genes.
The model file names no subsystems; reactions are grouped by the subsystem or pathway that their identifiers have in BiGG, VMH, KEGG or MetaCyc, so a group may be only a fragment of its pathway.

1. L-arginine transport via ABC system, EC 3.6.3.21
   L-Arginine [extracellular space] + ATP [cytosol] + H2O [cytosol] → ADP [cytosol] + L-Arginine [cytosol] + H+ [cytosol] + Phosphate [cytosol]
   Genes: k141_51_219 or k141_51_321 or k141_51_322 or k141_53_121 or (k141_51_321 and k141_51_322) or (k141_51_321 and k141_51_322 and k141_51_324)

2. L-asparagine transport via ABC system
   L-Asparagine [extracellular space] + ATP [cytosol] + H2O [cytosol] → ADP [cytosol] + L-Asparagine [cytosol] + H+ [cytosol] + Phosphate [cytosol]
   Genes: k141_51_219 or k141_51_321 or k141_51_322 or k141_53_121

3. Glycine transport via ABC system
   ATP [cytosol] + Glycine [extracellular space] + H2O [cytosol] → ADP [cytosol] + Glycine [cytosol] + H+ [cytosol] + Phosphate [cytosol]
   Genes: k141_51_219 or k141_51_321 or k141_51_322 or k141_53_121

4. L-lysine transport via ABC system, EC 3.6.3.21
   ATP [cytosol] + H2O [cytosol] + L-Lysine [extracellular space] → ADP [cytosol] + H+ [cytosol] + L-Lysine [cytosol] + Phosphate [cytosol]
   Genes: k141_51_219 or k141_51_249 or k141_51_321 or k141_51_322 or k141_53_121

5. NAabc
   ATP [cytosol] + H2O [cytosol] + Sodium [extracellular space] → ADP [cytosol] + H+ [cytosol] + Sodium [cytosol] + Phosphate [cytosol]
   Genes: k141_0_63 or k141_24_60 or k141_24_72

6. NO3abc
   ATP [cytosol] + H2O [cytosol] + Nitrate [extracellular space] → ADP [cytosol] + H+ [cytosol] + Nitrate [cytosol] + Phosphate [cytosol]
   Genes: k141_39_74

7. PHEabc
   ATP [cytosol] + H2O [cytosol] + L-Phenylalanine [extracellular space] → ADP [cytosol] + H+ [cytosol] + L-Phenylalanine [cytosol] + Phosphate [cytosol]
   Genes: k141_51_219 or k141_51_321 or k141_51_322 or k141_53_121

8. Raffinose transport via ABC system (import)
   ATP [cytosol] + H2O [cytosol] + Raffinose [extracellular space] → ADP [cytosol] + H+ [cytosol] + Phosphate [cytosol] + Raffinose [cytosol]
   Genes: k141_61_49 and k141_61_50

9. L-serine transport via ABC system
   ATP [cytosol] + H2O [cytosol] + L-Serine [extracellular space] → ADP [cytosol] + H+ [cytosol] + Phosphate [cytosol] + L-Serine [cytosol]
   Genes: k141_51_219 or k141_51_321 or k141_51_322 or k141_53_121

10. L-threonine transport via ABC system
   ATP [cytosol] + H2O [cytosol] + L-Threonine [extracellular space] → ADP [cytosol] + H+ [cytosol] + Phosphate [cytosol] + L-Threonine [cytosol]
   Genes: k141_51_219 or k141_51_321 or k141_51_322 or k141_53_121 or (k141_51_188 and k141_51_189 and k141_51_190 and k141_51_191 and k141_51_192)

11. TRPabc
   ATP [cytosol] + H2O [cytosol] + L-Tryptophan [extracellular space] → ADP [cytosol] + H+ [cytosol] + Phosphate [cytosol] + L-Tryptophan [cytosol]
   Genes: k141_51_219 or k141_51_321 or k141_51_322 or k141_53_121

12. TYRabc
   ATP [cytosol] + H2O [cytosol] + L-Tyrosine [extracellular space] → ADP [cytosol] + H+ [cytosol] + Phosphate [cytosol] + L-Tyrosine [cytosol]
   Genes: k141_51_219 or k141_51_321 or k141_51_322 or k141_53_121

Genes: k141_51_219, k141_51_321, k141_51_322, k141_53_121, k141_51_324, k141_51_249, k141_0_63, k141_24_60, k141_24_72, k141_39_74, k141_61_49, k141_61_50, k141_51_188, k141_51_189, k141_51_190, k141_51_191, k141_51_192

Subsystem: ATP-driven transport